Model Exported from COBRA Toolbox (emilpaulitz/PCM): MetaCyc:NAD de novo biosynthesis I
Organism: Arabidopsis thaliana
6 reactions and 5 genes.

1. L-aspartate:oxygen oxidoreductase, EC 1.4.3.16
   O2, oxygen + Aspartate => Hydrogen peroxide + iminoaspartate  (chloroplast)

2. Quinolinate synthase, EC 2.5.1.72
   Dihydroxyacetone phosphate + iminoaspartate => 2 H2O, water + Orthophosphate + H+, proton + quinolinate  (chloroplast)

3. deamido-NAD+:L-glutamine amido-ligase (AMP-forming), EC 6.3.5.1
   H2O, water + Adenosine 5-triphosphate + Glutamine + Deamino-NAD+ => NAD+ + Diphosphate, Pyrophosphate + Adenosine 5-monophosphate + Glutamate + H+, proton  (chloroplast)
   Genes: Potri.003G143700 or Potri.001G087400
   Note: Evidence and GPR from Uniprot or BRENDA

4. quinolinic acid phosphoribosyltransferase, EC 2.4.2.19
   2 H+, proton + 5-Phosphoribosyl 1-pyrophosphate + quinolinate => CO2, carbon dioxide + Diphosphate, Pyrophosphate + Nicotinic acid ribonucleotide  (chloroplast)

5. ATP:nicotinamide-nucleotide adenylyltransferase, EC 2.7.7.1, 2.7.7.18
   Adenosine 5-triphosphate + H+, proton + Nicotinic acid ribonucleotide => Diphosphate, Pyrophosphate + Deamino-NAD+  (chloroplast)
   Genes: Potri.005G032300 or Potri.013G021900 or Potri.T047200
   Note: Evidence and GPR from Uniprot or BRENDA

6. deamido-NAD+:ammonia ligase (AMP-forming), EC 6.3.1.5, 6.3.5.1
   Adenosine 5-triphosphate + Ammonia + Deamino-NAD+ => NAD+ + Diphosphate, Pyrophosphate + Adenosine 5-monophosphate + H+, proton  (chloroplast)
   Genes: unknown gene
   Note: Evidence and GPR from Uniprot or BRENDA